One subsystem of AGORA2 Bacteroides fragilis NCTC 9343, a genome-scale metabolic model of Bacteroides fragilis NCTC 9343, version 2.01: 9 reactions and 13 genes.

1. arabinose-5-phosphate isomerase, EC 5.3.1.13
   D-ribulose 5-phosphate(2-) ⇌ D-Arabinose 5-phosphate  (cytosol)
   Genes: 6666666.58860.peg.136

2. glucuronate isomerase (D-glucuronate), EC 5.3.1.12
   D-glucuronate ⇌ D-Fructuronate  (cytosol)
   Genes: 6666666.58860.peg.2442

3. Mannonate oxidoreductase, EC 1.1.1.57
   D-Mannonate + NAD+ ⇌ D-Fructuronate + H+ + NADH  (cytosol)
   Genes: 6666666.58860.peg.142

4. glucuronate isomerase (D-galacturonate), EC 5.3.1.12
   D-Galacturonate ⇌ D-Tagaturonate  (cytosol)
   Genes: 6666666.58860.peg.2442

5. D-mannonate hydrolyase, EC 4.2.1.8
   D-Mannonate → 2-Dehydro-3-deoxy-D-gluconate + H2O  (cytosol)
   Genes: 6666666.58860.peg.141

6. 2-dehydro-3-deoxygluconokinase, EC 2.7.1.178, 2.7.1.45
   2-Dehydro-3-deoxy-D-gluconate + ATP → 2-Dehydro-3-deoxy-D-gluconate 6-phosphate + ADP + H+  (cytosol)
   Genes: 6666666.58860.peg.2806

7. L-ribulose-5-phosphate 3-epimerase, EC 5.1.3.22, 5.-.-.-
   L-Ribulose 5-phosphate ⇌ L-Xylulose 5-phosphate  (cytosol)
   Genes: 272559.17.3753_38.peg

8. UDPglucoseNAD+ oxidoreductase, EC 1.1.1.22
   H2O + 2 NAD+ + UDPglucose ⇌ 3 H+ + 2 NADH + UDP-D-glucuronate  (cytosol)
   Genes: 6666666.58860.peg.1548 or 6666666.58860.peg.2446 or 6666666.58860.peg.1923 or 6666666.58860.peg.4526 or 6666666.58860.peg.1029 or 6666666.58860.peg.747

9. xylose isomerase, EC 5.3.1.5
   aldehydo-D-xylose ⇌ D-xylulose  (cytosol)
   Genes: 6666666.58860.peg.2413

Subsystem: Pentose and glucuronate interconversions